RNA degradation - Shigella flexneri 8401 (serotype 5b)
KEGG pathway sfv03018
Organism: Shigella flexneri 8401 (serotype 5b) (Prokaryotes > Bacteria > Enterobacteria > Shigella)
The steps and any description are KEGG's general ones. This genome's genes are matched to them by orthology.
Class: Genetic Information Processing > Folding, sorting and degradation

Genes
ygdP (SFV_2908): putative invasion protein [K08311; EC 3.6.1.-]
rne (SFV_1106): RNase E [K08300; EC 3.1.26.12]
rhlB (SFV_3724): putative ATP-dependent RNA helicase [K03732; EC 5.6.2.7]
eno (SFV_2676): enolase [K01689; EC 4.2.1.11]
pnp (SFV_3194): Polyribonucleotide nucleotidyltransferase [K00962; EC 2.7.7.8]
rhlE (SFV_0780): putative ATP-dependent RNA helicase [K11927; EC 5.6.2.7]
vacB (SFV_4337): putative enzyme [K12573; EC 3.1.13.1]
deaD (SFV_3192): inducible ATP-independent RNA helicase [K05592; EC 5.6.2.7]
recQ (SFV_3676): ATP-dependent DNA helicase [K03654; EC 5.6.2.4]
rho (SFV_3722): transcription termination factor Rho [K03628]
pfkA (SFV_3578): 6-phosphofructokinase I [K00850; EC 2.7.1.11]
dnaK (SFV_0012): chaperone Hsp70 [K04043]
mopA (SFV_4299): GroEL [K04077; EC 5.6.1.7]
hfq (SFV_4330): RNA-binding protein Hfq [K03666]
ppk (SFV_2546): polyphosphate kinase [K00937; EC 2.7.4.1]
pcnB (SFV_0128): poly(A) polymerase I [K00970; EC 2.7.7.19]
